One subsystem of SRR9219824.asm1 (Gibbons-Lab/2021_microbiome_course_data), a genome-scale metabolic model of an organism or community that the file does not name: 16 reactions and 20 genes.
The model file names no subsystems; reactions are grouped by the subsystem or pathway that their identifiers have in BiGG, VMH, KEGG or MetaCyc, so a group may be only a fragment of its pathway.

- L-Aspartate + ATP <-> 4-Phospho-L-aspartate + ADP in the cytosol. Aspartate kinase (EC 2.7.2.4), encoded by k141_22_59 or k141_25_69.
- L-Aspartate 4-semialdehyde + NADP+ + Phosphate <-> 4-Phospho-L-aspartate + H+ + NADPH in the cytosol. Aspartate-semialdehyde dehydrogenase (EC 1.2.1.11), encoded by k141_25_71.
- L-Allo-threonine + NADP+ <-> L-2-Amino-3-oxobutanoate + H+ + NADPH in the cytosol. L-allo-threonine dehydrogenase (EC 1.1.1.381), no gene assigned.
- L-Homoserine + NADP+ <-> L-Aspartate 4-semialdehyde + H+ + NADPH in the cytosol. Homoserine dehydrogenase (NADPH) (EC 1.1.1.3), encoded by k141_25_69 or k141_32_91.
- L-Aspartate 4-semialdehyde + Pyruvate -> 2,3-Dihydrodipicolinate + 2 H2O + H+ in the cytosol. Dihydrodipicolinate synthase, encoded by k141_22_80.
- 2,3-Dihydrodipicolinate + H+ + NADPH -> NADP+ + 2,3,4,5-Tetrahydrodipicolinate in the cytosol. Dihydrodipicolinate reductase (NADPH) (EC 1.3.1.26), encoded by k141_22_77.
- H2O + Succinyl-CoA + 2,3,4,5-Tetrahydrodipicolinate -> CoA + N-Succinyl-2-L-amino-6-oxoheptanedioate in the cytosol. Tetrahydrodipicolinate succinylase (EC 2.3.1.117), encoded by k141_43_16.
- 2-Oxoglutarate + N-Succinyl-LL-2,6-diaminoheptanedioate <-> L-Glutamate + N-Succinyl-2-L-amino-6-oxoheptanedioate in the cytosol. Succinyldiaminopimelate transaminase (EC 2.6.1.17), encoded by k141_20_39 or k141_26_161 or k141_27_131 or k141_28_13 or k141_43_300.
- ATP + L-Homoserine -> ADP + H+ + O-Phospho-L-homoserine in the cytosol. Homoserine kinase (EC 2.7.1.39), encoded by k141_32_92.
- H2O + O-Phospho-L-homoserine -> Phosphate + L-Threonine in the cytosol. Threonine synthase (EC 4.2.3.1), encoded by k141_27_96.
- L-Threonine -> Acetaldehyde + Glycine in the cytosol. Threonine aldolase (EC 4.1.2.48, 4.1.2.5), encoded by k141_20_70 or k141_27_95.
- H2O + L-Threonine O-3-phosphate -> Phosphate + L-Threonine in the periplasm. Phospho-L-threonine phosphatase (periplasmic) (EC 3.1.3), encoded by k141_40_18.
- H2O + N-Succinyl-LL-2,6-diaminoheptanedioate -> LL-2,6-Diaminoheptanedioate + Succinate in the cytosol. Succinyl-diaminopimelate desuccinylase (EC 3.5.1.18), encoded by k141_43_256.
- LL-2,6-Diaminoheptanedioate <-> Meso-2,6-Diaminoheptanedioate in the cytosol. Diaminopimelate epimerase (EC 5.1.1.7), encoded by k141_26_208.
- Meso-2,6-Diaminoheptanedioate + H+ -> CO2 + L-Lysine in the cytosol. Diaminopimelate decarboxylase (EC 4.1.1.20), encoded by k141_32_90.
- L-Allo-threonine -> Acetaldehyde + Glycine in the cytosol. L-allo-Threonine Aldolase, encoded by k141_27_95.

Subsystem: Threonine and Lysine Metabolism